Taurine and hypotaurine metabolism in Escherichia coli C639 08
Subsystem of AGORA2 Escherichia coli C639 08, a genome-scale metabolic model of Escherichia coli C639 08, version 2.01. It holds 3 reactions and 7 genes.

1. 3-Sulfoalanine Carboxy-Lyase, EC 4.1.1.15, 4.1.1.29
   L-cysteate(1-) + H+ → CO2 + Taurine  (cytosol)
   Genes: WP_001295380.1 or WP_000978665.1

2. L-arginine:taurine amidinotransferase
   L-arginine + Taurine ⇌ Ornithine + Taurocyamine  (cytosol)
   Genes: ECC63908_RS22865 or ECC63908_RS12200 or ECC63908_RS01145 or ECC63908_RS14095

3. Hypotaurine:NAD+ Oxidoreductase
   H2O + Hypotaurine + NAD+ ⇌ H+ + NADH + Taurine  (cytosol)
   Genes: WP_000160791.1

Genes: WP_001295380.1, WP_000978665.1, ECC63908_RS22865, ECC63908_RS12200, ECC63908_RS01145, ECC63908_RS14095, WP_000160791.1